Cardiolipin Biosynthesis CL(14:0/20:0/20:3(8Z,11Z,14Z)/20:4(8Z,11Z,14Z,17Z)) (SMP0083314, PW084332)

Organism: Caenorhabditis elegans
Category: Metabolite Pathway / Metabolic

Description
Cardiolipin (CL) is an important component of the inner mitochondrial membrane where it constitutes about 20% of the total lipid composition. It is essential for the optimal function of numerous enzymes that are involved in mitochondrial energy metabolism (Wikipedia). Cardiolipin biosynthesis occurs mainly in the mitochondria, but there also exists an alternative synthesis route for CDP-diacylglycerol that takes place in the endoplasmic reticulum. This second route may supplement this pathway. All membrane-localized enzymes are coloured dark green in the image. First, dihydroxyacetone phosphate (or glycerone phosphate) from glycolysis is used by the cytosolic enzyme glycerol-3-phosphate dehydrogenase [NAD(+)] to synthesize sn-glycerol 3-phosphate. Second, the mitochondrial outer membrane enzyme glycerol-3-phosphate acyltransferase esterifies an acyl-group to the sn-1 position of sn-glycerol 3-phosphate to form 1-acyl-sn-glycerol 3-phosphate (lysophosphatidic acid or LPA). Third, the enzyme 1-acyl-sn-glycerol-3-phosphate acyltransferase converts LPA into phosphatidic acid (PA or 1,2-diacyl-sn-glycerol 3-phosphate) by esterifying an acyl-group to the sn-2 position of the glycerol backbone. PA is then transferred to the inner mitochondrial membrane to continue cardiolipin synthesis. Fourth, magnesium-dependent phosphatidate cytidylyltransferase catalyzes the conversion of PA into CDP-diacylglycerol. Fifth, CDP-diacylglycerol--glycerol-3-phosphate 3-phosphatidyltransferase synthesizes phosphatidylglycerophosphate (PGP). Sixth, phosphatidylglycerophosphatase and protein-tyrosine phosphatase dephosphorylates PGP to form phosphatidylglycerol (PG). Last, cardiolipin synthase catalyzes the synthesis of cardiolipin by transferring a phosphatidyl group from a second CDP-diacylglycerol to PG.

Reactions
1. NADH + Dihydroxyacetone phosphate + Hydrogen Ion => NAD + Glycerol 3-phosphate; catalysed by Glycerol-3-phosphate dehydrogenase [NAD(+)], cytoplasmic (gpdh-2)
2. Tetradecanoyl-CoA + Glycerol 3-phosphate => Coenzyme A + LPA(14:0/0:0); catalysed by Probable glycerol-3-phosphate acyltransferase, mitochondrial (acl-6)
3. Eicosanoyl-CoA + LPA(14:0/0:0) => Coenzyme A + PA(14:0/20:0); catalysed by Putative 1-acyl-sn-glycerol-3-phosphate acyltransferase acl-1 (acl-1)
4. Transport: PA(14:0/20:0) [Mitochondrial Outer Membrane] => PA(14:0/20:0) [Mitochondrial Inner Membrane]
5. PA(14:0/20:0) + Cytidine triphosphate => CDP-DG(14:0/20:0) + Pyrophosphate; catalysed by Phosphatidate cytidylyltransferase (cdgs-1); EC 2.7.7.41
6. CDP-DG(14:0/20:0) + Glycerol 3-phosphate => Cytidine monophosphate + PGP(14:0/20:0); catalysed by CDP-diacylglycerol--glycerol-3-phosphate 3-phosphatidyltransferase (pgs-1); EC 2.7.8.5
7. Water + PGP(14:0/20:0) => PG(14:0/20:0) + Phosphate; catalysed by Uncharacterized protein (F13D11.3)
8. CDP-DG(20:3(8Z,11Z,14Z)/20:4(8Z,11Z,14Z,17Z)) + PG(14:0/20:0) => Cytidine monophosphate + CL(14:0/20:0/20:3(8Z,11Z,14Z)/20:4(8Z,11Z,14Z,17Z)); catalysed by Probable cardiolipin synthase (CMP-forming) (crls-1)

Linked pathways
Glycolysis via Dihydroxyacetone phosphate

Proteins
Probable glycerol-3-phosphate dehydrogenase 2 (gpdh-2, P34517); Probable cardiolipin synthase (CMP-forming) (crls-1, O01916); Uncharacterized protein (F13D11.3, Q19388); CDP-diacylglycerol--glycerol-3-phosphate 3-phosphatidyltransferase (pgs-1, Q9BL79); Phosphatidate cytidylyltransferase (cdgs-1, P53439); Putative 1-acyl-sn-glycerol-3-phosphate acyltransferase acl-1 (acl-1, Q93841); Probable glycerol-3-phosphate acyltransferase, mitochondrial (acl-6, Q22949)

Metabolites
CDP-DG(14:0/20:0); CDP-DG(20:3(8Z,11Z,14Z)/20:4(8Z,11Z,14Z,17Z)); CL(14:0/20:0/20:3(8Z,11Z,14Z)/20:4(8Z,11Z,14Z,17Z)); Coenzyme A; Cytidine monophosphate; Cytidine triphosphate; Dihydroxyacetone phosphate; Eicosanoyl-CoA; Glycerol 3-phosphate; Hydrogen Ion; LPA(14:0/0:0); NAD; NADH; PA(14:0/20:0); PG(14:0/20:0); PGP(14:0/20:0); Phosphate; Pyrophosphate; Tetradecanoyl-CoA; Water

References
PMID 22409430, PMID 28978773, PMID 26121959, PMID 7906398, PMID 9851916, PMID 24449268